Pathway: Mismatch repair - Buchnera aphidicola (Aphis glycines)
KEGG pathway baph03430
Organism: Buchnera aphidicola (Aphis glycines) (Prokaryotes > Bacteria > Enterobacteria > Buchnera)
Projected from a reference pathway through KEGG orthologs, so not all of it need apply to this organism.
Class: Genetic Information Processing > Replication and repair

DNA mismatch repair (MMR) is a highly conserved biological pathway that plays a key role in maintaining genomic stability. MMR corrects DNA mismatches generated during DNA replication, thereby preventing mutations from becoming permanent in dividing cells. MMR also suppresses homologous recombination and was recently shown to play a role in DNA damage signaling. Defects in MMR are associated with genome-wide instability, predisposition to certain types of cancer including HNPCC, resistance to certain chemotherapeutic agents, and abnormalities in meiosis and sterility in mammalian systems. The Escherichia coli MMR pathway has been extensively studied and is well characterized. In E. coli, the mismatch-activated MutS-MutL-ATP complex licenses MutH to incise the nearest unmethylated GATC sequence. UvrD and an exonuclease generate a gap. This gap is filled by pol III and DNA ligase. The GATC sites are then methylated by Dam. Several human MMR proteins have been identified based on their homology to E. coli MMR proteins. These include human homologs of MutS and MutL. Although E. coli MutS and MutL proteins are homodimers, human MutS and MutL homologs are heterodimers. The role of hemimethylated dGATC sites as a signal for strand discrimination is not conserved from E. coli to human. Human MMR is presumed to be nick-directed in vivo, and is thought to discriminate daughter and template strands using a strand-specific nick.

## Genes
- IX46_02870: exonuclease [K01141; EC 3.1.11.1]
- IX46_02820: single-stranded DNA-binding protein [K03111]
- dnaE (IX46_01255): DNA polymerase III subunit alpha [K02337; EC 2.7.7.7]
- IX46_00055: DNA polymerase III subunit beta [K02338; EC 2.7.7.7]
- IX46_02485: DNA polymerase III subunit gamma [K02343; EC 2.7.7.7]
- IX46_02300: DNA polymerase III subunit delta [K02340; EC 2.7.7.7]
- IX46_01830: DNA polymerase III subunit delta' [K02341; EC 2.7.7.7]
- IX46_01305: DNA polymerase III subunit epsilon [K02342; EC 2.7.7.7]
- IX46_00345: DNA ligase [K01972; EC 6.5.1.2]
